GCA_025147325.1 (dienerlab/2026_strain_course): thiazole component of thiamine diphosphate biosynthesis II
Organism: an organism or community that the file does not name
4 reactions and 4 genes.

reaction | equation | compartment | EC | gene rule | PMID
1-Deoxy-D-xylulose-5-phosphate pyruvate-lyase (carboxylating) | Pyruvate + H+ + Glyceraldehyde3-phosphate → CO2 + 1-deoxy-D-xylulose5-phosphate | cytosol | 2.2.1.7 | CP102262_1_3040 or CP102262_1_72 | -
thiazole synthase | 1-deoxy-D-xylulose5-phosphate + C-terminal Gly-NH-CH(2)-C(O)SH residue + Iminoglycine → 2 H2O + (2R,5Z)-4-methyl-5-[2-(phosphonatooxy)ethylidene]-2,5-dihydro-1,3-thiazole-2-carboxylate + C-terminal Gly-Gly residue | cytosol | 2.8.1.10 | CP102262_1_2356 | -
RXN-9787 | L-Cysteine + a [ThiI sulfur-carrier protein]-L-cysteine → L-Alanine + a ThiI persulfide | cytosol | 2.8.1.7 | CP102262_1_808 | -
RXN-9788 | 2 Reducedferredoxin + a ThiI persulfide + Adenylated-ThiS-Proteins → AMP + 2 Oxidizedferredoxin + a [ThiI sulfur-carrier protein]-L-cysteine + C-terminal Gly-NH-CH(2)-C(O)SH residue | cytosol | 2.8.1.7 | CP102262_1_808 | -

Genes: CP102262_1_3040, CP102262_1_72, CP102262_1_808, CP102262_1_2356